One subsystem of Lactobacillus paracasei subsp. paracasei ATCC 25302 (Tjmoutinho/Lactobacillus), a genome-scale metabolic model of Lacticaseibacillus paracasei subsp. paracasei ATCC 25302 = DSM 5622 = JCM 8130: 4 reactions and 2 genes.
The model file names no subsystems; reactions are grouped by the subsystem or pathway that their identifiers have in BiGG, VMH, KEGG or MetaCyc, so a group may be only a fragment of its pathway.

- H2O + H+ + Cyromazine <-> NH3 + N-Cyclopropylammeline in the cytosol. rxn04779 (EC 3.5.4.-), encoded by 525337_._3_._peg_._1007.
- H2O + H+ + N-Cyclopropylammeline <-> NH3 + N-Cyclopropylammelide in the cytosol. rxn04780 (EC 3.5.4.-), encoded by 525337_._3_._peg_._1007.
- H2O + H+ + N-Cyclopropylammelide <-> Cyanuric acid + Cyclopropylamine in the cytosol. rxn04781 (EC 3.5.4.-), encoded by 525337_._3_._peg_._1007.
- H2O + Biuret <-> NH3 + Allophanate in the cytosol. biuret amidohydrolase (EC 3.5.1.84), encoded by 525337_._3_._peg_._156.

Genes: 525337_._3_._peg_._1007, 525337_._3_._peg_._156

Subsystem: Atrazine degradation